De Novo Triacylglycerol Biosynthesis TG(18:1(11Z)/20:4(8Z,11Z,14Z,17Z)/20:2(11Z,14Z)) (SMP0159446)

Organism: Bos taurus
Category: Metabolite Pathway / Metabolic
Propagated by homology from SMP0033111

Description:
A triglyceride (TG, triacylglycerol, TAG, or triacylglyceride) is an ester derived from glycerol and three fatty acids. Triglycerides are the main constituents of body fat in humans and other animals, as well as vegetable fat. They are also present in the blood to enable the bidirectional transference of adipose fat and blood glucose from the liver, and are a major component of human skin oils. (Wikipedia) De novo biosynthesis of triglycerides is also known as the phosphatidic acid pathway, and it is mainly associated with the liver and adipose tissue. All membrane-localized enzymes are coloured dark green in the image. First, dihydroxyacetone phosphate (or glycerone phosphate) from glycolysis is used by the cytosolic enzyme glycerol-3-phosphate dehydrogenase [NAD(+)] to synthesize sn-glycerol 3-phosphate. Second, the mitochondrial outer membrane enzyme glycerol-3-phosphate acyltransferase esterifies an acyl-group to the sn-1 position of sn-glycerol 3-phosphate to form 1-acyl-sn-glycerol 3-phosphate (lysophosphatidic acid or LPA). The next three steps are localized to the endoplasmic reticulum membrane. The enzyme 1-acyl-sn-glycerol-3-phosphate acyltransferase converts LPA into phosphatidic acid (1,2-diacyl-sn-glycerol 3-phosphate) by esterifying an acyl-group to the sn-2 position of the glycerol backbone. Next, magnesium-dependent phosphatidate phosphatase catalyzes the conversion of phosphatidic acid into diacylglycerol. Last, the enzyme diacylglycerol O-acyltransferase synthesizes triacylglycerol from diacylglycerol and a fatty acyl-CoA.

Reactions among these elements:
1. Dihydroxyacetone phosphate + NADH => Glycerol 3-phosphate + NAD; enzyme: Glycerol-3-phosphate dehydrogenase [NAD(+)], cytoplasmic (GPD1)
2. cis-Vaccenoyl-CoA + Glycerol 3-phosphate => Coenzyme A + LysoPA(18:1(11Z)/0:0); enzyme: Glycerol-3-phosphate acyltransferase (GNPAT), glycerol-3-phosphate acyltransferase
3. LysoPA(18:1(11Z)/0:0) + Eicosatetraenoyl-CoA => Coenzyme A + PA(18:1(11Z)/20:4(8Z,11Z,14Z,17Z)); enzyme: 1-Acyl-sn-glycerol-3-phosphate acyltransferase (AGPAT1)
4. PA(18:1(11Z)/20:4(8Z,11Z,14Z,17Z)) + Water => DG(18:1(11Z)/20:4(8Z,11Z,14Z,17Z)/0:0) + Phosphate; enzyme: Phosphatidate phosphatase
5. DG(18:1(11Z)/20:4(8Z,11Z,14Z,17Z)/0:0) + Eicosadienoyl-CoA => TG(18:1(11Z)/20:4(8Z,11Z,14Z,17Z)/20:2(11Z,14Z)) + Coenzyme A; enzyme: Diacylglycerol O-acyltransferase

Proteins:
Glycerol-3-phosphate dehydrogenase [NAD(+)], cytoplasmic (GPD1, Q5EA88)

Metabolites:
cis-Vaccenoyl-CoA; Coenzyme A; DG(18:1(11Z)/20:4(8Z,11Z,14Z,17Z)/0:0); Dihydroxyacetone phosphate; Eicosadienoyl-CoA; Eicosatetraenoyl-CoA; Glycerol 3-phosphate; Hydrogen Ion; LysoPA(18:1(11Z)/0:0); NAD; NADH; PA(18:1(11Z)/20:4(8Z,11Z,14Z,17Z)); Phosphate; TG(18:1(11Z)/20:4(8Z,11Z,14Z,17Z)/20:2(11Z,14Z)); Water

References:
PMID 16305752, PMID 16276094, PMID 11860120, PMID 19393038, PMID 11827942, PMID 12077321